One subsystem of Path2Models BMID000000142159, a genome-scale metabolic model of Listeria monocytogenes SLCC2479: 32 reactions and 41 genes.
The model assigns no subsystems; reactions are grouped by the KEGG pathway of their KEGG reaction, so a group may be only a fragment of its pathway. Arrows are two-way because the pipeline did not curate directions.

- CoA + acetoacetyl-CoA(4-) ⇌ 2 acetyl-CoA(4-) in the intracellular. Acetyl-CoA:acetyl-CoA C-acetyltransferase (EC 2.3.1.16, 2.3.1.9), encoded by LMOSLCC2479_1474.
- dihydrolipoylprotein + acetyl-CoA(4-) ⇌ CoA + [Dihydrolipoyllysine-residue acetyltransferase] S-acetyldihydrolipoyllysine in the intracellular. acetyl-CoA:enzyme N6-(dihydrolipoyl)lysine S-acetyltransferase (EC 2.3.1.12), encoded by LMOSLCC2479_1067 or LMOSLCC2479_1065 or LMOSLCC2479_1066 or LMOSLCC2479_1068 or LMOSLCC2479_1431.
- H(+) + [Dihydrolipoyllysine-residue acetyltransferase] S-acetyldihydrolipoyllysine + Thiamine diphosphate ⇌ 2-Hydroxyethyl-ThPP + Enzyme N6-(lipoyl)lysine in the intracellular. R03270 (EC 1.2.4.1), encoded by LMOSLCC2479_1065 or LMOSLCC2479_1066 or LMOSLCC2479_1067 or LMOSLCC2479_1068 or LMOSLCC2479_1431.
- H(+) + H(+) + pyruvate + Thiamine diphosphate ⇌ CO(2) + 2-Hydroxyethyl-ThPP in the intracellular. pyruvate:thiamin diphosphate acetaldehydetransferase (decarboxylating) (EC 1.2.4.1, 2.2.1.6, 4.1.1.1), encoded by LMOSLCC2479_1065 or LMOSLCC2479_1066 or LMOSLCC2479_2047 or LMOSLCC2479_2048 or LMOSLCC2479_2070 or LMOSLCC2479_1067 or LMOSLCC2479_1068 or LMOSLCC2479_1431.
- NAD(+) + (S)-malate ⇌ NADH(2-) + CO(2) + pyruvate in the intracellular. (S)-malate:NAD+ oxidoreductase (decarboxylating) (EC 1.1.1.38, 1.1.1.39, 1.1.1.40, 4.1.1.3), encoded by LMOSLCC2479_1978.
- H(+) + pyruvate + dioxygen + phosphate ⇌ CO(2) + hydrogen peroxide + acetyl phosphate(2-) in the intracellular. Pyruvate:oxygen 2-oxidoreductase (phosphorylating) (EC 1.2.3.3), encoded by LMOSLCC2479_0732.
- CoA + acetyl phosphate(2-) ⇌ acetyl-CoA(4-) + phosphate in the intracellular. acetyl-CoA:phosphate acetyltransferase (EC 2.3.1.8), encoded by LMOSLCC2479_2167.
- H2O + acetyl-CoA(4-) + 3-methyl-2-oxobutanoate ⇌ H(+) + CoA + (2S)-2-isopropylmalate(2-) in the intracellular. acetyl-CoA:3-methyl-2-oxobutanoate C-acetyltransferase (thioester-hydrolysing, carboxymethyl-forming) (EC 2.3.3.13, 4.1.3.12), encoded by LMOSLCC2479_2050.
- H(+) + NADH(2-) + acetyl-CoA(4-) ⇌ CoA + acetaldehyde + NAD(+) in the intracellular. acetaldehyde:NAD+ oxidoreductase (CoA-acetylating) (EC 1.2.1.10), encoded by LMOSLCC2479_1697.
- H(+) + NADH(2-) + pyruvate ⇌ (S)-lactate + NAD(+) in the intracellular. (S)-Lactate:NAD+ oxidoreductase (EC 1.1.1.27), encoded by LMOSLCC2479_0210 or LMOSLCC2479_1595 or LMOSLCC2479_1730.
- 2 H(+) + pyruvate + 2 ferrocytochrome c ⇌ (S)-lactate + 2 ferricytochrome c in the intracellular. (S)-Lactate:ferricytochrome-c 2-oxidoreductase (EC 1.1.2.3), encoded by LMOSLCC2479_0210 or LMOSLCC2479_1595 or LMOSLCC2479_1730.
- pyruvate + (S)-malate ⇌ (S)-lactate + oxaloacetate in the intracellular. (S)-Lactate:oxaloacetate oxidoreductase (EC 1.1.99.7), encoded by LMOSLCC2479_0210 or LMOSLCC2479_1595 or LMOSLCC2479_1730.
- pyruvate + ATP + bicarbonate ⇌ H(+) + oxaloacetate + ADP + phosphate in the intracellular. Pyruvate:carbon-dioxide ligase (ADP-forming) (EC 6.4.1.1), encoded by LMOSLCC2479_1085.
- H(+) + oxaloacetate ⇌ CO(2) + pyruvate in the intracellular. oxaloacetate carboxy-lyase (pyruvate-forming) (EC 1.1.1.38, 1.1.1.40, 4.1.1.-, 4.1.1.3), encoded by LMOSLCC2479_1085.
- H(+) + CO(2) + reduced ferredoxin + acetyl-CoA(4-) ⇌ CoA + oxidized ferredoxin + pyruvate in the intracellular. pyruvate:ferredoxin 2-oxidoreductase (CoA-acetylating) (EC 1.2.7.-, 1.2.7.1), encoded by LMOSLCC2479_1065 or LMOSLCC2479_1066 or LMOSLCC2479_1067 or LMOSLCC2479_1068 or LMOSLCC2479_1431 or LMOSLCC2479_1466 or LMOSLCC2479_1980 or LMOSLCC2479_0837.
- pyruvate + ATP ⇌ H(+) + ADP + phosphoenolpyruvate in the intracellular. ATP:pyruvate 2-O-phosphotransferase (EC 2.7.1.40), encoded by LMOSLCC2479_1632 or LMOSLCC2479_1992 or LMOSLCC2479_0412.
- pyruvate + ATP + phosphate ⇌ H(+) + diphosphate(3-) + AMP + phosphoenolpyruvate in the intracellular. ATP:pyruvate,phosphate phosphotransferase (EC 2.7.9.1), encoded by LMOSLCC2479_1931.
- H2O + pyruvate + ATP ⇌ 2 H(+) + AMP + phosphoenolpyruvate + phosphate in the intracellular. ATP:pyruvate,water phosphotransferase (EC 2.7.9.2), encoded by LMOSLCC2479_0412 or LMOSLCC2479_1632.
- pyruvate + ribonucleoside triphosphate ⇌ ribonucleoside diphosphate + phosphoenolpyruvate in the intracellular. NTP:pyruvate O2-phosphotransferase (EC 2.7.1.40), encoded by LMOSLCC2479_1632 or LMOSLCC2479_0412.
- H(+) + acetate + ATP ⇌ diphosphate(3-) + acetyl AMP in the intracellular. ATP:acetate adenylyltransferase (EC 6.2.1.1), encoded by LMOSLCC2479_2798.
- H(+) + AMP + acetyl-CoA(4-) ⇌ CoA + acetyl AMP in the intracellular. acetyl adenylate:CoA acetyltransferase (EC 6.2.1.1), encoded by LMOSLCC2479_2798.
- acetyl phosphate(2-) + phosphate ⇌ diphosphate(3-) + acetate in the intracellular. diphosphate:acetate phosphotransferase (EC 2.7.2.12), encoded by LMOSLCC2479_1164 or LMOSLCC2479_1643.
- acetyl phosphate(2-) + ADP ⇌ acetate + ATP in the intracellular. ATP:acetate phosphotransferase (EC 2.7.2.1, 2.7.2.15), encoded by LMOSLCC2479_1164 or LMOSLCC2479_1643.
- acetate + propionyl-CoA(4-) ⇌ acetyl-CoA(4-) + propionate in the intracellular. Acetyl-CoA:propanoate CoA-transferase (EC 2.8.3.1), encoded by LMOSLCC2479_2237.
- CoA + pyruvate ⇌ acetyl-CoA(4-) + formate in the intracellular. Acetyl-CoA:formate C-acetyltransferase (EC 1.97.1.4, 2.3.1.54), encoded by LMOSLCC2479_1466 or LMOSLCC2479_1980 or LMOSLCC2479_1065 or LMOSLCC2479_1066 or LMOSLCC2479_1067 or LMOSLCC2479_1068 or LMOSLCC2479_1431.
- H(+) + malonyl-CoA(5-) + ADP + phosphate ⇌ acetyl-CoA(4-) + ATP + bicarbonate in the intracellular. Acetyl-CoA:carbon-dioxide ligase (ADP-forming) (EC 6.4.1.2), encoded by LMOSLCC2479_1416 or LMOSLCC2479_1417 or LMOSLCC2479_1634 or LMOSLCC2479_1635.
- CoA + acetate + ATP ⇌ acetyl-CoA(4-) + ADP + phosphate in the intracellular. Acetate:CoA ligase (ADP-forming) (EC 6.2.1.13), encoded by LMOSLCC2479_2798.
- H2O + acetyl phosphate(2-) ⇌ H(+) + acetate + phosphate in the intracellular. Acetyl phosphate phosphohydrolase (EC 3.6.1.7), encoded by LMOSLCC2479_1441.
- H(+) + NADH(2-) + Enzyme N6-(lipoyl)lysine ⇌ dihydrolipoylprotein + NAD(+) in the intracellular. enzyme N6-(dihydrolipoyl)lysine:NAD+ oxidoreductase (EC 1.8.1.4), encoded by LMOSLCC2479_1068 or LMOSLCC2479_1431 or LMOSLCC2479_1432 or LMOSLCC2479_1433 or LMOSLCC2479_1434 or LMOSLCC2479_1065 or LMOSLCC2479_1066 or LMOSLCC2479_1067.
- methylglyoxal + glutathione ⇌ (R)-S-lactoylglutathionate(1-) in the intracellular. (R)-S-Lactoylglutathione methylglyoxal-lyase (isomerizing) (EC 4.4.1.5), encoded by LMOSLCC2479_0408 or LMOSLCC2479_2233.
- succinate(2-) + Ubiquinone ⇌ Ubiquinol + fumarate(2-) in the intracellular. Succinate:ubiquinone oxidoreductase (EC 1.3.5.1), encoded by LMOSLCC2479_0355.
- H2O + fumarate(2-) ⇌ (S)-malate in the intracellular. (S)-malate hydro-lyase (fumarate-forming) (EC 4.2.1.2), encoded by LMOSLCC2479_2290.

Genes: LMOSLCC2479_1065, LMOSLCC2479_1066, LMOSLCC2479_2047, LMOSLCC2479_2048, LMOSLCC2479_2070, LMOSLCC2479_1067, LMOSLCC2479_1068, LMOSLCC2479_1431, LMOSLCC2479_0210, LMOSLCC2479_1595, LMOSLCC2479_1730, LMOSLCC2479_1632, LMOSLCC2479_1992, LMOSLCC2479_0412, LMOSLCC2479_1432, LMOSLCC2479_1433, LMOSLCC2479_1434, LMOSLCC2479_2290, LMOSLCC2479_1085, LMOSLCC2479_1474, LMOSLCC2479_2050, LMOSLCC2479_1697, LMOSLCC2479_2167, LMOSLCC2479_1164, LMOSLCC2479_1643, LMOSLCC2479_1931, LMOSLCC2479_0408, LMOSLCC2479_2233, LMOSLCC2479_1978, LMOSLCC2479_1466, LMOSLCC2479_1980, LMOSLCC2479_0732, LMOSLCC2479_2798, LMOSLCC2479_2237, LMOSLCC2479_1416, LMOSLCC2479_1417, LMOSLCC2479_1634, LMOSLCC2479_1635, LMOSLCC2479_1441, LMOSLCC2479_0837, LMOSLCC2479_0355

Subsystem: Pyruvate metabolism